nitrate reduction IX (dissimilatory) in an organism or community that the file does not name
Subsystem of filtered-Reactions.tbl (DriesClose/Validation-PaRMMoSaHN), a genome-scale metabolic model of an organism or community that the file does not name. It holds 7 reactions and 1 gene.

1. glycerol-3-phosphate dehydrogenase (menaquinone 7), EC 1.1.5.3
   Glycerol-3-phosphate + Menaquinone 7 => Glycerone-phosphate + mql7  (cytosol)
   Genes: MAHDIM_07115

2. sn-glycerol 3-phosphate:ubiquinone-8 oxidoreductase, EC 1.1.5.3
   Glycerol-3-phosphate + Ubiquinone-8 => Glycerone-phosphate + Ubiquinol-8  (cytosol)
   Genes: MAHDIM_07115

3. glycerol-3-phosphate dehydrogenase (menaquinone-8), EC 1.1.5.3
   Glycerol-3-phosphate + Menaquinone 8 => Glycerone-phosphate + Menaquinol 8  (cytosol)
   Genes: MAHDIM_07115

4. anaerobic glycerol-3-phosphate dehydrogenase, EC 1.1.5.3
   Glycerol-3-phosphate + 2-Demethylmenaquinone 8 => Glycerone-phosphate + 2-Demethylmenaquinol 8  (cytosol)
   Genes: MAHDIM_07115

5. glycerol-3-phosphate dehydrogenase (methylmenaquinone 7), EC 1.1.5.3
   Glycerol-3-phosphate + methylmenaquinone 7 => Glycerone-phosphate + methymenaquinol 7  (cytosol)
   Genes: MAHDIM_07115

6. sn-glycerol 3-phosphate:ubiquinone oxidoreductase, EC 1.1.5.3
   Glycerol-3-phosphate + Q => Glycerone-phosphate + QH2  (cytosol)
   Genes: MAHDIM_07115

7. sn-glycerol 3-phosphate:quinone oxidoreductase, EC 1.1.5.3
   Glycerol-3-phosphate + Chinone => Glycerone-phosphate + Quinol  (cytosol)
   Genes: MAHDIM_07115